SRR9274829.asm1 (Gibbons-Lab/2021_microbiome_course_data): Metabolite Repair
Organism: an organism or community that the file does not name
8 reactions and 1 gene.
The model file names no subsystems; reactions are grouped by the subsystem or pathway that their identifiers have in BiGG, VMH, KEGG or MetaCyc, so a group may be only a fragment of its pathway.

1. NADH hydratase
   H2O + NADH -> (R)-NADHX  (cytosol)
   Genes: k141_15_39 (can also be spontaneous)

2. NADHX epimerase
   Adenosine 5'-(3-{5-[(2S)-5-carbamoyl-2-hydroxy-3,4-dihydropyridin-1-yl]-5-deoxy-?-D-ribofuranosyl} dihydrogen diphosphate) <-> (R)-NADHX  (cytosol)

3. NADH hydratase
   H2O + NADH -> Adenosine 5'-(3-{5-[(2S)-5-carbamoyl-2-hydroxy-3,4-dihydropyridin-1-yl]-5-deoxy-?-D-ribofuranosyl} dihydrogen diphosphate)  (cytosol)
   Genes: k141_15_39 (can also be spontaneous)

4. NADHX dehydratase
   ADP + Adenosine 5'-(3-{5-[(2S)-5-carbamoyl-2-hydroxy-3,4-dihydropyridin-1-yl]-5-deoxy-?-D-ribofuranosyl} dihydrogen diphosphate) -> AMP + H+ + NADH + Phosphate  (cytosol)

5. NADPH hydratase
   H2O + NADPH -> (R)-NADPHX  (cytosol)
   Genes: k141_15_39 (can also be spontaneous)

6. NADPHX epimerase
   (R)-NADPHX <-> (S)-NADPHX  (cytosol)

7. NADPHX dehydratase
   ADP + (S)-NADPHX -> AMP + H+ + NADPH + Phosphate  (cytosol)

8. NADPH hydratase
   H2O + NADPH -> (S)-NADPHX  (cytosol)
   Genes: k141_15_39 (can also be spontaneous)